Transport in Anaerobutyricum hallii
Subsystem of 39488.252 (emmamglass/ProbioticsAndWomensHealth), a genome-scale metabolic model of Anaerobutyricum hallii. It holds 39 reactions.
The model file names no subsystems; reactions are grouped by the subsystem or pathway that their identifiers have in BiGG, VMH, KEGG or MetaCyc, so a group may be only a fragment of its pathway.

- BIOT [extracellular] + H2O [extracellular] + ATP [cytosol] -> ADP [cytosol] + Phosphate [cytosol] + H+ [cytosol] + BIOT [cytosol]. Biotin ABC transporter, no gene assigned.
- 3 Phosphate [extracellular] + 14 H+ [extracellular] + 3 ADP [cytosol] <-> 3 H2O [cytosol] + 3 ATP [cytosol] + 11 H+ [cytosol]. Light_rxn_2, no gene assigned.
- Mg [extracellular] + H2O [extracellular] + ATP [cytosol] -> ADP [cytosol] + Phosphate [cytosol] + H+ [cytosol] + Mg [cytosol]. Mg2+-Importing Atpase (EC 3.6.3.2, 7.2.2.m), no gene assigned.
- 2 L-Methionine [extracellular] + 2 H+ [extracellular] <-> 2 L-Methionine [cytosol] + 2 H+ [cytosol]. Cotransport of L-methionine and H+, no gene assigned.
- 2 NADPH [cytosol] + O2 [cytosol] + 14 H+ [cytosol] -> 2 H2O [extracellular] + 2 NADP [cytosol] + 12 H+ [extracellular]. Light_rxn_1, no gene assigned.
- Citrate [extracellular] + Oxaloacetate [extracellular] + H+ [extracellular] <-> Oxaloacetate [cytosol] + H+ [cytosol] + Citrate [cytosol]. JM_Cre_733, no gene assigned.
- 2 Na+ [extracellular] + Oxaloacetate [extracellular] + H+ [extracellular] <-> 2 Na+ [cytosol] + CO2 [cytosol] + Pyruvate [cytosol]. Oxaloacetate Decarboxylase (na pump), no gene assigned.
- Riboflavin [extracellular] <-> Riboflavin [cytosol]. Riboflavin permease, no gene assigned.
- L-Glutamate [extracellular] + L-Proline [extracellular] <-> L-Glutamate [cytosol] + L-Proline [cytosol]. -, no gene assigned.
- L-Glutamate [extracellular] + L-Aspartate [extracellular] <-> L-Glutamate [cytosol] + L-Aspartate [cytosol]. aspartate-glutamate peroxisomal shuttle, no gene assigned.
- 2 L-Phenylalanine [extracellular] + 2 H+ [extracellular] <-> 2 L-Phenylalanine [cytosol] + 2 H+ [cytosol]. Cotransport of L-phenylalanine and H+, no gene assigned.
- Thiamin [extracellular] <-> Thiamin [cytosol]. Thiamine transport via diffusion (extracellular to periplasm), no gene assigned.
- Inosine [extracellular] <-> Inosine [cytosol]. inosine transport via diffusion (extracellular to periplasm), no gene assigned.
- Mn2+ [extracellular] + H2O [extracellular] + ATP [cytosol] <-> Mn2+ [cytosol] + ADP [cytosol] + Phosphate [cytosol] + H+ [cytosol]. Abc-Type Manganese Permease Complex (EC 3.6.3.35, 3.A.1.15.-, 7.2.2.c), no gene assigned.
- L-Valine [extracellular] <-> L-Valine [cytosol]. Trans-Rxnbwi-115362.Ce.Maizeexp.Val_Val, no gene assigned.
- L-Valine [extracellular] + H2O [extracellular] + ATP [cytosol] -> ADP [cytosol] + Phosphate [cytosol] + H+ [cytosol] + L-Valine [cytosol]. Nonpolar-Amino-Acid-Transporting Atpase (EC 3.6.3.22), no gene assigned.
- L-Tryptophan [extracellular] <-> L-Tryptophan [cytosol]. tryptophan uptake, no gene assigned.
- L-Tyrosine [extracellular] <-> L-Tyrosine [cytosol]. L-tyrosine transport via diffusion (extracellular to periplasm), no gene assigned.
- H2O [extracellular] + ATP [cytosol] + Ca2+ [extracellular] <-> ADP [cytosol] + Phosphate [cytosol] + Ca2+ [cytosol] + H+ [cytosol]. calcium efflux  via ABC system (EC 3.6.3.-, 3.6.3.8, 7.2.2.h), no gene assigned.
- Co2+ [extracellular] <-> Co2+ [cytosol]. cobalt (Co+2) transport via diffusion (extracellular to periplasm), no gene assigned.
- methymenaquinol 7 [extracellular] + Tetrathionate [extracellular] <-> methylmenaquinone 7 [cytosol] + 2 H2S2O3 [cytosol]. Tetrathionate Reductase, no gene assigned.
- Sulfite [extracellular] + 3 methymenaquinol 7 [extracellular] <-> 3 H2O [cytosol] + H2S [cytosol] + 3 methylmenaquinone 7 [cytosol]. Sulfite Reductase (methylmenaquinone), no gene assigned.
- Citrulline [extracellular] <-> Citrulline [cytosol]. TRANS-RXN-227.cm, no gene assigned.
- 2 L-Leucine [extracellular] + 2 H+ [extracellular] <-> 2 H+ [cytosol] + 2 L-Leucine [cytosol]. Cotransport of L-leucine and H+, no gene assigned.
- Folate [extracellular] <-> Folate [cytosol]. Folate Transport (Plasma Membrane), no gene assigned.
- 2 Cl- [extracellular] + H+ [extracellular] <-> H+ [cytosol] + 2 Cl- [cytosol]. Chloride/Proton Antiport, no gene assigned.
- H2O [cytosol] + ATP [cytosol] + Pyridoxol [extracellular] -> ADP [cytosol] + Phosphate [cytosol] + H+ [cytosol] + Pyridoxol [cytosol]. Pyridoxine active transporter, no gene assigned.
- Sulfite [extracellular] + H+ [extracellular] <-> H+ [cytosol] + Sulfite [cytosol]. sulfate transport exchange via proton symport, no gene assigned.
- 2 H+ [extracellular] + 2 L-Histidine [extracellular] <-> 2 H+ [cytosol] + 2 L-Histidine [cytosol]. Cotransport of L-histidine and H+, no gene assigned.
- 2 Glycine [extracellular] + 2 H+ [extracellular] <-> 2 Glycine [cytosol] + 2 H+ [cytosol]. Cotransport of L-glycine and H+, no gene assigned.
- H+ [extracellular] + L-Isoleucine [extracellular] <-> H+ [cytosol] + L-Isoleucine [cytosol]. Trans-Rxnbwi-115637.Ce.Maizeexp.Ile_Ile, no gene assigned.
- 2 L-Alanine [extracellular] + 2 H+ [extracellular] <-> 2 L-Alanine [cytosol] + 2 H+ [cytosol]. Cotransport of L-alanine and H+, no gene assigned.
- L-Arginine [extracellular] + L-Glutamine [extracellular] <-> L-Arginine [cytosol] + L-Glutamine [cytosol]. sodium independent glutamine/arginine exchange, no gene assigned.
- D-Glucose [extracellular] + Phosphoenolpyruvate [cytosol] -> Pyruvate [cytosol] + D-glucose-6-phosphate [cytosol]. D-Glucose Transport Via Pep:Pyr Pts, no gene assigned.
- L-Asparagine [extracellular] <-> L-Asparagine [cytosol]. Trans-Rxnbwi-115362.Ce.Maizeexp.Asn_Asn, no gene assigned.
- 2 H+ [extracellular] + 2 L-Cysteine [extracellular] <-> 2 H+ [cytosol] + 2 L-Cysteine [cytosol]. Cotransport of L-cysteine and H+, no gene assigned.
- 2 L-Serine [extracellular] + 2 H+ [extracellular] <-> 2 L-Serine [cytosol] + 2 H+ [cytosol]. Cotransport of L-serine and H+, no gene assigned.
- L-Lysine [extracellular] + H+ [extracellular] <-> L-Lysine [cytosol] + H+ [cytosol]. L-Lysine Transport Out Via Proton Antiport Reversible, no gene assigned.
- H+ [extracellular] + L-Threonine [extracellular] <-> H+ [cytosol] + L-Threonine [cytosol]. Trans-Rxnbwi-115637.Ce.Maizeexp.Thr_Thr, no gene assigned.